Organism: Mus musculus
Category: Metabolic

## Summary
A triglyceride (TG, triacylglycerol, TAG, or triacylglyceride) is an ester derived from glycerol and three fatty acids. Triglycerides are the main constituents of body fat in humans and other animals, as well as vegetable fat. They are also present in the blood to enable the bidirectional transference of adipose fat and blood glucose from the liver, and are a major component of human skin oils (Wikipedia). De novo biosynthesis of triglycerides is also known as the phosphatidic acid pathway, and it is mainly associated with the liver and adipose tissue. All membrane-localized enzymes are coloured dark green in the image. First, dihydroxyacetone phosphate (or glycerone phosphate) from glycolysis is used by the cytosolic enzyme glycerol-3-phosphate dehydrogenase [NAD(+)] to synthesize sn-glycerol 3-phosphate. Second, the mitochondrial outer membrane enzyme glycerol-3-phosphate acyltransferase esterifies an acyl-group to the sn-1 position of sn-glycerol 3-phosphate to form 1-acyl-sn-glycerol 3-phosphate (lysophosphatidic acid or LPA). The next three steps are localized to the endoplasmic reticulum membrane. The enzyme 1-acyl-sn-glycerol-3-phosphate acyltransferase converts LPA into phosphatidic acid (1,2-diacyl-sn-glycerol 3-phosphate) by esterifying an acyl-group to the sn-2 position of the glycerol backbone. Next, magnesium-dependent phosphatidate phosphatase catalyzes the conversion of phosphatidic acid into diacylglycerol. Last, the enzyme diacylglycerol O-acyltransferase synthesizes triacylglycerol from diacylglycerol and a fatty acyl-CoA.

## Reactions and transport
1. NADH + Dihydroxyacetone phosphate + Hydrogen Ion => NAD + Glycerol 3-phosphate; catalysed by Glycerol-3-phosphate dehydrogenase [NAD(+)], cytoplasmic (Gpd1)
2. Isotetracosanoyl-CoA + Glycerol 3-phosphate => Coenzyme A + LPA(i-24:0/0:0); catalysed by Glycerol-3-phosphate acyltransferase 1, mitochondrial (Gpam)
3. Transport: LPA(i-24:0/0:0) [Mitochondrial Outer Membrane] => LPA(i-24:0/0:0) [Endoplasmic Reticulum Membrane]
4. Isotetracosanoyl-CoA + LPA(i-24:0/0:0) => Coenzyme A + PA(i-24:0/i-24:0); catalysed by 1-acyl-sn-glycerol-3-phosphate acyltransferase beta (Agpat2)
5. Water + PA(i-24:0/i-24:0) => Phosphate + DG(i-24:0/i-24:0/0:0); catalysed by Phosphatidate phosphatase LPIN1 (Lpin1)
6. Tetradecanoyl-CoA + DG(i-24:0/i-24:0/0:0) => Coenzyme A + TG(i-24:0/i-24:0/14:0); catalysed by Diacylglycerol O-acyltransferase 1 (Dgat1)

## Linked pathways
Glycolysis via Dihydroxyacetone phosphate

## Proteins
Diacylglycerol O-acyltransferase 1 (Dgat1, Q9Z2A7); Glycerol-3-phosphate acyltransferase 1, mitochondrial (Gpam, Q61586); Phosphatidate phosphatase LPIN1 (Lpin1, Q91ZP3); 1-acyl-sn-glycerol-3-phosphate acyltransferase beta (Agpat2, Q8K3K7); Glycerol-3-phosphate dehydrogenase [NAD(+)], cytoplasmic (Gpd1, P13707)

## Metabolites
Coenzyme A; DG(i-24:0/i-24:0/0:0); Dihydroxyacetone phosphate; Glycerol 3-phosphate; Hydrogen Ion; Isotetracosanoyl-CoA; LPA(i-24:0/0:0); NAD; NADH; PA(i-24:0/i-24:0); Phosphate; TG(i-24:0/i-24:0/14:0); Tetradecanoyl-CoA; Water

Pathway: De Novo Triacylglycerol Biosynthesis TG(i-24:0/i-24:0/14:0) (SMP0104528, PW105568)